# Cardiolipin Biosynthesis CL(20:5(5Z,8Z,11Z,14Z,17Z)/14:0/18:0/20:2(11Z,14Z)) (SMP0672803)

Organism: Rattus norvegicus
Category: Metabolite Pathway / Metabolic
Propagated by homology from SMP0229399

## Summary
Cardiolipin (CL) is an important component of the inner mitochondrial membrane where it constitutes about 20% of the total lipid composition. It is essential for the optimal function of numerous enzymes that are involved in mitochondrial energy metabolism (Wikipedia). Cardiolipin biosynthesis occurs mainly in the mitochondria, but there also exists an alternative synthesis route for CDP-diacylglycerol that takes place in the endoplasmic reticulum. This second route may supplement this pathway. All membrane-localized enzymes are coloured dark green in the image. First, dihydroxyacetone phosphate (or glycerone phosphate) from glycolysis is used by the cytosolic enzyme glycerol-3-phosphate dehydrogenase [NAD(+)] to synthesize sn-glycerol 3-phosphate. Second, the mitochondrial outer membrane enzyme glycerol-3-phosphate acyltransferase esterifies an acyl-group to the sn-1 position of sn-glycerol 3-phosphate to form 1-acyl-sn-glycerol 3-phosphate (lysophosphatidic acid or LPA). Third, the enzyme 1-acyl-sn-glycerol-3-phosphate acyltransferase converts LPA into phosphatidic acid (PA or 1,2-diacyl-sn-glycerol 3-phosphate) by esterifying an acyl-group to the sn-2 position of the glycerol backbone. PA is then transferred to the inner mitochondrial membrane to continue cardiolipin synthesis. Fourth, magnesium-dependent phosphatidate cytidylyltransferase catalyzes the conversion of PA into CDP-diacylglycerol. Fifth, CDP-diacylglycerol--glycerol-3-phosphate 3-phosphatidyltransferase synthesizes phosphatidylglycerophosphate (PGP). Sixth, phosphatidylglycerophosphatase and protein-tyrosine phosphatase dephosphorylates PGP to form phosphatidylglycerol (PG). Last, cardiolipin synthase catalyzes the synthesis of cardiolipin by transferring a phosphatidyl group from a second CDP-diacylglycerol to PG. It requires a divalent metal cation cofactor.

## References
PMID 15057822, PMID 22673903, PMID 15489334, PMID 15632090